A KEGG organism pathway
Organism: Shigella flexneri 2002017 (serotype Fxv) (Prokaryotes > Bacteria > Enterobacteria > Shigella)
Genes are placed on KEGG's reference pathway by orthology. The organism may not use every step.

## Reactions
- 3-[(3aS,4S,5R,7aS)-5-Hydroxy-7a-methyl-1-oxooctahydro-1H-inden-4-yl]-3-oxopropanoyl-CoA => Acetyl-CoA + (3aS,4S,5R,7aS)-5-Hydroxy-7a-methyl-1-oxooctahydro-1H-indene-4-carboxyl-CoA. 3-[(3aS,4S,5R,7aS)-5-Hydroxy-7a-methyl-1-oxooctahydro-1H-inden-4-yl]-3-oxopropanoyl-CoA + CoA <=> (3aS,4S,5R,7aS)-5-Hydroxy-7a-methyl-1-oxooctahydro-1H-indene-4-carboxyl-CoA + Acetyl-CoA (R13479, EC 2.3.1.16). Catalysed by acetyl-CoA acyltransferase: fadI (SFxv_2665), fadA (SFxv_4274).
- 9-Carboxy-6-methyl-3,7-dioxononanoyl-CoA => Acetyl-CoA + 7-Carboxy-4-methyl-5-oxoheptanoyl-CoA. 9-Carboxy-6-methyl-3,7-dioxononanoyl-CoA + CoA <=> 7-Carboxy-4-methyl-5-oxoheptanoyl-CoA + Acetyl-CoA (R13483, EC 2.3.1.16). Catalysed by acetyl-CoA acyltransferase: fadI, fadA.
- 3,24-Dioxocholest-4-en-26-oyl-CoA => Propanoyl-CoA + 3-Oxochol-4-en-24-oyl-CoA. 3,24-Dioxocholest-4-en-26-oyl-CoA + CoA <=> 3-Oxochol-4-en-24-oyl-CoA + Propanoyl-CoA (R13467, EC 2.3.1.16). Catalysed by acetyl-CoA acyltransferase: fadI, fadA.
- 3,22-Dioxochol-4-en-24-oyl-CoA => Acetyl-CoA + 3-Oxopregnene-20-carboxyl-CoA. 3,22-Dioxochol-4-en-24-oyl-CoA + CoA <=> 3-Oxopregnene-20-carboxyl-CoA + Acetyl-CoA (R13471, EC 2.3.1.16). Catalysed by acetyl-CoA acyltransferase: fadI, fadA.

Name of this pathway: Steroid degradation - Shigella flexneri 2002017 (serotype Fxv)
KEGG pathway sfe00984
Class: Metabolism > Xenobiotics biodegradation and metabolism
